Bacteroides thetaiotaomicron 7330 (maitevs/proyecto_redes): Transport, extracellular
Organism: Bacteroides thetaiotaomicron
3 reactions and 4 genes.
The model file names no subsystems; reactions are grouped by the subsystem or pathway that their identifiers have in BiGG, VMH, KEGG or MetaCyc, so a group may be only a fragment of its pathway.

- Glycylleucine + H2O <=> Glycine + L-leucine in the cytosol. Hydrolysis of Glycylleucine (EC 3.4.11.2), encoded by (Bacteroides_thetaiotaomicron_7330__.RAST.CDS.2230 or Bacteroides_thetaiotaomicron_7330__.RAST.CDS.386) or (Bacteroides_thetaiotaomicron_7330__.RAST.CDS.1482 or Bacteroides_thetaiotaomicron_7330__.RAST.CDS.4307).
- Glycylproline + H2O <=> Glycine + L-proline in the cytosol. Hydrolysis of Prolylglycine (EC 3.4.13.18), encoded by (Bacteroides_thetaiotaomicron_7330__.RAST.CDS.2230 or Bacteroides_thetaiotaomicron_7330__.RAST.CDS.386) or (Bacteroides_thetaiotaomicron_7330__.RAST.CDS.4307 or Bacteroides_thetaiotaomicron_7330__.RAST.CDS.1482).
- Benzamide [extracellular] <=> Benzamide [periplasm]. Benzamide diffusion extracellular to periplasm, no gene assigned.